Achromobacter xylosoxidans GCA_001810925.1 (cristalzucsd/Achromobacter_xylosoxidans): Pyruvate metabolism
Organism: Achromobacter xylosoxidans
10 reactions and 12 genes.
The model file names no subsystems; reactions are grouped by the subsystem or pathway that their identifiers have in BiGG, VMH, KEGG or MetaCyc, so a group may be only a fragment of its pathway.

1. Acetyl-CoA synthetase (ACS), EC 6.2.1.1
   Acetate + ATP + CoA → Acetyl-CoA + Diphosphate + AMP  (cytoplasm)
   Genes: G_OFL32691__46__1 [OFL32691.1] or G_OFL32481__46__1 [OFL32481.1] or G_OFL32347__46__1 [OFL32347.1] or G_OFL42774__46__1 [OFL42774.1]

2. Acetaldehyde dehydrogenase (acetylating) (ACALD), EC 1.2.1.10
   NAD+ + CoA + Acetaldehyde ⇌ H+ + Acetyl-CoA + NADH  (cytoplasm)
   Genes: G_OFL34464__46__1 [OFL34464.1]

3. Phosphotransacetylase (PTAr), EC 2.3.1.8
   Acetyl-CoA + Phosphate ⇌ Acetyl phosphate + CoA  (cytoplasm)
   Genes: G_OFL32498__46__1 [OFL32498.1] or G_OFL32498__46__1 [OFL32498.1]

4. Acetate kinase (ACKr), EC 2.7.2.15, 2.7.2.1
   Acetate + ATP ⇌ Acetyl phosphate + ADP  (cytoplasm)
   Genes: G_OFL37204__46__1 [OFL37204.1] or G_OFL37204__46__1 [OFL37204.1]

5. Pyruvate synthase (POR5)
   2 Flavodoxin semi oxidized + Pyruvate + CoA ⇌ 2 Flavodoxin reduced + H+ + Acetyl-CoA + CO2  (cytoplasm)

6. Alcohol dehydrogenase (ethanol) (ALCD2x), EC 1.1.1.71, 1.1.1.1
   NAD+ + Ethanol ⇌ H+ + NADH + Acetaldehyde  (cytoplasm)
   Genes: G_OFL34464__46__1 [OFL34464.1] or G_OFL37114__46__1 [OFL37114.1] or G_OFL41525__46__1 [OFL41525.1]

7. D-lactate dehydrogenase (LDH_D), EC 1.1.1.28
   NAD+ + D-Lactate ⇌ H+ + Pyruvate + NADH  (cytoplasm)
   Genes: G_OFL38143__46__1 [OFL38143.1]

8. Pyruvate formate lyase (PFL), EC 2.3.1.54
   Pyruvate + CoA → Acetyl-CoA + Formate  (cytoplasm)

9. Formate-hydrogen lyase (FHL)
   H+ + Formate → Hydrogen + CO2  (cytoplasm)
   Genes: G_OFL40743__46__1 [OFL40743.1] Closed in the default model.

10. Oxaloacetate decarboxylase (OAADC), EC 4.1.1.3, 1.1.1.38, 1.1.1.40
   H+ + Oxaloacetate → Pyruvate + CO2  (cytoplasm)
   Genes: G_OFL39332__46__1 [OFL39332.1]

Genes: G_OFL34464__46__1, G_OFL32691__46__1, G_OFL32481__46__1, G_OFL32347__46__1, G_OFL42774__46__1, G_OFL32498__46__1, G_OFL37204__46__1, G_OFL37114__46__1, G_OFL41525__46__1, G_OFL40743__46__1, G_OFL38143__46__1, G_OFL39332__46__1